Riboflavin metabolism in Bordetella bronchiseptica (strain ATCC BAA-588 / NCTC 13252 / RB50)
Subsystem of Path2Models BMID000000141577, a genome-scale metabolic model of Bordetella bronchiseptica (strain ATCC BAA-588 / NCTC 13252 / RB50). It holds 12 reactions and 15 genes.
The model assigns no subsystems; reactions are grouped by the KEGG pathway of their KEGG reaction, so a group may be only a fragment of its pathway. Arrows are two-way because the pipeline did not curate directions.

- H(+) + ATP + flavin mononucleotide ⇌ diphosphate(3-) + FAD in the intracellular. ATP:FMN adenylyltransferase (EC 2.7.7.2), encoded by BB2173 or MetaCyc_BB2173_MONOMER. KEGG R00161.
- 3 H2O + GTP ⇌ 2 H(+) + diphosphate(3-) + formate + 2,5-diamino-4-hydroxy-6-(5-phosphonatoribosylamino)pyrimidine(3-) in the intracellular. GTP 7,8-8,9-dihydrolase (diphosphate-forming) (EC 3.5.4.25), encoded by BB0951 or MetaCyc_BB0951_MONOMER. KEGG R00425.
- H(+) + H2O + 2,5-diamino-4-hydroxy-6-(5-phosphonatoribosylamino)pyrimidine(3-) ⇌ NH4(+) + 5-amino-6-(5-phospho-D-ribosylamino)uracil in the intracellular. 2,5-Diamino-6-hydroxy-4-(5-phosphoribosylamino)-pyrimidine 2-aminohydrolase (EC 3.5.4.26), encoded by BB4344 or MetaCyc_BB4344_MONOMER. KEGG R03459.
- H(+) + 5-amino-6-(5-phospho-D-ribosylamino)uracil + NADPH ⇌ 5-amino-6-(5-phospho-D-ribitylamino)uracil + NADP(+) in the intracellular. 5-amino-6-(5-phosphoribitylamino)uracil:NADP+ 1'-oxidoreductase (EC 1.1.1.193), encoded by BB4344 or MetaCyc_BB4344_MONOMER. KEGG R03458.
- 5-amino-6-(D-ribitylamino)uracil + phosphate ⇌ 5-amino-6-(5-phospho-D-ribitylamino)uracil + H2O in the intracellular. R07280 (EC 3.1.3.-), no gene assigned. KEGG R07280.
- 2 H(+) + flavin mononucleotide + NADPH ⇌ FMNH2 + NADP(+) in the intracellular. FMNH2:NADP+ oxidoreductase (EC 1.5.1.-, 1.5.1.29, 1.5.1.38, 1.5.1.39), encoded by BB0642 or MetaCyc_BB0642_MONOMER or MetaCyc_BB2781_MONOMER. KEGG R05706.
- 2 H(+) + NADH(2-) + flavin mononucleotide ⇌ FMNH2 + NAD(+) in the intracellular. FMNH2:NAD+ oxidoreductase (EC 1.5.1.-, 1.5.1.29, 1.5.1.39, 1.5.1.41, 1.5.1.42), encoded by BB0642. KEGG R05705.
- H(+) + 1-deoxy-L-glycero-tetrulose 4-phosphate + formate ⇌ D-ribulose 5-phosphate(2-) in the intracellular. D-ribulose 5-phosphate formate-lyase (L-3,4-dihydroxybutan-2-one 4-phosphate-forming) (EC 4.1.99.12), encoded by BB0951 or BB4971 or MetaCyc_BB0951_MONOMER or MetaCyc_BB4971_MONOMER. KEGG R07281.
- H(+) + flavin mononucleotide + ADP ⇌ riboflavin + ATP in the intracellular. ATP:riboflavin 5'-phosphotransferase (EC 2.7.1.26), encoded by BB2173 or MetaCyc_BB2173_MONOMER. KEGG R00549.
- H(+) + riboflavin + 5-amino-6-(D-ribitylamino)uracil ⇌ H(+) + 2 6,7-dimethyl-8-(1-D-ribityl)lumazine in the intracellular. 6,7-Dimethyl-8-(1-D-ribityl)lumazine:6,7-dimethyl-8-(1-D-ribityl)lumazine 2,3-butanediyltransferase (EC 2.5.1.9), encoded by BB1167 or MetaCyc_BB0952_MONOMER or MetaCyc_BB1167_MONOMER. KEGG R00066.
- H(+) + 6,7-dimethyl-8-(1-D-ribityl)lumazine + 2 H2O + phosphate ⇌ H(+) + 1-deoxy-L-glycero-tetrulose 4-phosphate + 5-amino-6-(D-ribitylamino)uracil in the intracellular. 5-amino-6-(D-ribitylamino)uracil butanedionetransferase (EC 2.5.1.78, 2.5.1.9), encoded by BB0952 or MetaCyc_BB0952_MONOMER. KEGG R04457.
- H(+) + CDP + flavin mononucleotide ⇌ riboflavin + CTP(3-) in the intracellular. CTP:riboflavin 5'-phosphotransferase (EC 2.7.1.161), encoded by BB2173. KEGG R08574.

Genes: BB0951, BB4971, MetaCyc_BB0951_MONOMER, MetaCyc_BB4971_MONOMER, BB2173, MetaCyc_BB2173_MONOMER, BB4344, MetaCyc_BB4344_MONOMER, BB0952, MetaCyc_BB0952_MONOMER, BB1167, MetaCyc_BB1167_MONOMER, BB0642, MetaCyc_BB0642_MONOMER, MetaCyc_BB2781_MONOMER